reductive TCA cycle I in Pseudomonas putida KT2440
Subsystem of RA8 (SystemsBioinformatics/pub-data), a genome-scale metabolic model of Pseudomonas putida KT2440. It holds 8 reactions and 12 genes.

1. pyruvate, water dikinase;phosphoenolpyruvate synthetase, EC 2.7.9.2
   ATP + pyruvate + H2O → AMP + phosphoenolpyruvate + 2 H+ + phosphate  (system)
   Genes: PP_2082

2. phosphoenolpyruvate carboxylase, EC 4.1.1.31
   hydrogencarbonate + phosphoenolpyruvate → oxaloacetate + phosphate  (system)
   Genes: PP_1505

3. malate dehydrogenase;malate dehydrogenase (NAD);malate dehydrogenase (NAD-linked), EC 1.1.1.37
   (S)-malate + NAD+ ⇌ NADH + oxaloacetate + H+  (system)
   Genes: PP_0654

4. succinyl-CoA synthetase;succinyl-CoA synthetase (ADP-forming);succinyl-CoA ligase;succinate-CoA ligase;Succinyl-CoA ligase, EC 6.2.1.5
   ATP + CoA + succinate ⇌ ADP + phosphate + succinyl-CoA  (system)
   Genes: PP_4185 or PP_4186

5. fumarase;fumarase B;fumarate hydratase;fumarase C;;fumarase A, EC 4.2.1.2
   (S)-malate ⇌ fumarate + H2O  (system)
   Genes: PP_0897 or PP_0944 or PP_1755

6. aconitase;citrate hydro-lyase (cis-aconitate-forming);aconitate hydratase;citrate dehydratase;Cytoplasmic aconitate hydratase
   citrate ⇌ cis-aconitate + H2O  (system)
   Genes: PP_2112 or PP_2336 or PP_2339

7. aconitate hydratase;D-threo-isocitrate hydro-lyase (cis-aconitate-forming);aconitase
   cis-aconitate + H2O ⇌ D-threo-isocitrate  (system)
   Genes: PP_2112 or PP_2336 or PP_2339

8. isocitrate dehydrogenase;NADP-dependent isocitrate dehydrogenase;NADP+-dependent isocitrate dehydrogenase, EC 1.1.1.42
   NADP+ + D-threo-isocitrate ⇌ 2-oxoglutarate + CO2 + NADPH  (system)
   Genes: PP_4012

Genes: PP_2082, PP_4185, PP_4186, PP_0654, PP_4012, PP_1505, PP_2112, PP_2336, PP_2339, PP_0897, PP_0944, PP_1755